One subsystem of Lactobacillus casei strain 844_LCAS (Tjmoutinho/Lactobacillus), a genome-scale metabolic model of Lacticaseibacillus casei: 22 reactions and 24 genes.
The model file names no subsystems; reactions are grouped by the subsystem or pathway that their identifiers have in BiGG, VMH, KEGG or MetaCyc, so a group may be only a fragment of its pathway.

1. ATP:L-aspartate 4-phosphotransferase, EC 2.7.2.4
   ATP + L-Aspartate ⇌ ADP + 4-Phospho-L-aspartate  (cytosol)
   Genes: 1582__SBML_DOTSBML_DOT__peg.1248 or 1582__SBML_DOTSBML_DOT__peg.1633

2. L-Aspartate-4-semialdehyde:NADP+ oxidoreductase (phosphorylating), EC 1.2.1.11
   NADPH + H+ + 4-Phospho-L-aspartate → NADP + Phosphate + L-Aspartate4-semialdehyde  (cytosol)
   Genes: 1582__SBML_DOTSBML_DOT__peg.1246 or 1582__SBML_DOTSBML_DOT__peg.1246

3. L-Homoserine:NAD+ oxidoreductase, EC 1.1.1.3
   NAD + L-Homoserine ⇌ NADH + H+ + L-Aspartate4-semialdehyde  (cytosol)
   Genes: 1582__SBML_DOTSBML_DOT__peg.1634 or 1582__SBML_DOTSBML_DOT__peg.1634

4. L-Homoserine:NADP+ oxidoreductase, EC 1.1.1.3
   NADP + L-Homoserine ⇌ NADPH + H+ + L-Aspartate4-semialdehyde  (cytosol)
   Genes: 1582__SBML_DOTSBML_DOT__peg.1634 or 1582__SBML_DOTSBML_DOT__peg.1634

5. ATP:(R)-glycerate 3-phosphotransferase, EC 2.7.1.31
   ATP + Glycerate ⇌ ADP + H+ + 3-Phosphoglycerate  (cytosol)
   Genes: 1582__SBML_DOTSBML_DOT__peg.2058

6. 3-Phospho-D-glycerate:NAD+ 2-oxidoreductase, EC 1.1.1.95
   NAD + 3-Phosphoglycerate ⇌ NADH + H+ + 3-Phosphonooxypyruvate  (cytosol)
   Genes: 1582__SBML_DOTSBML_DOT__peg.1392 or 1582__SBML_DOTSBML_DOT__peg.2012

7. D-Glycerate:NADP+ 2-oxidoreductase, EC 1.1.1.79, 1.1.1.81
   NADP + Glycerate ⇌ NADPH + H+ + Hydroxypyruvate  (cytosol)
   Genes: 1582__SBML_DOTSBML_DOT__peg.1000 or 1582__SBML_DOTSBML_DOT__peg.1000

8. D-Glycerate:NAD+ 2-oxidoreductase, EC 1.1.1.26, 1.1.1.29, 1.1.1.81
   NAD + Glycerate ⇌ NADH + H+ + Hydroxypyruvate  (cytosol)
   Genes: 1582__SBML_DOTSBML_DOT__peg.1000 or 1582__SBML_DOTSBML_DOT__peg.1000 or 1582__SBML_DOTSBML_DOT__peg.1000

9. ATP:L-homoserine O-phosphotransferase, EC 2.7.1.39
   ATP + L-Homoserine ⇌ ADP + H+ + O-Phospho-L-homoserine  (cytosol)
   Genes: 1582__SBML_DOTSBML_DOT__peg.1636

10. O-phospho-L-homoserine phosphate-lyase (adding water;L-threonine-forming), EC 4.2.3.1, 4.2.99.2
   H2O + O-Phospho-L-homoserine → Phosphate + L-Threonine  (cytosol)
   Genes: 1582__SBML_DOTSBML_DOT__peg.1635

11. L-threonine ammonia-lyase (2-oxobutanoate-forming), EC 4.3.1.19
   L-Threonine → NH3 + 2-Oxobutyrate  (cytosol)
   Genes: 1582__SBML_DOTSBML_DOT__peg.362

12. rxn12191, EC 1.1.1.-, 1.1.1.1
   NADP + Choline ⇌ NADPH + H+ + Betaine aldehyde  (cytosol)
   Genes: 1582__SBML_DOTSBML_DOT__peg.1494 or 1582__SBML_DOTSBML_DOT__peg.500

13. choline dehydrogenase, EC 1.1.1.1
   NAD + Choline ⇌ NADH + H+ + Betaine aldehyde  (cytosol)
   Genes: 1582__SBML_DOTSBML_DOT__peg.1494 or 1582__SBML_DOTSBML_DOT__peg.500

14. L-cystathionine cysteine-lyase (deaminating; 2-oxobutanoate-forming), EC 4.4.1.1
   H2O + Cystathionine → NH3 + L-Cysteine + 2-Oxobutyrate  (cytosol)
   Genes: 1582__SBML_DOTSBML_DOT__peg.2080 or 1582__SBML_DOTSBML_DOT__peg.679

15. L-serine hydro-lyase (adding hydrogen sulfide, L-cysteine-forming), EC 4.2.1.22
   L-Serine + H+ + H2S ⇌ H2O + L-Cysteine  (cytosol)
   Genes: 1582__SBML_DOTSBML_DOT__peg.680

16. S-Adenosyl-L-methionine:glycine N-methyltransferase, EC 2.1.1.156, 2.1.1.162, 2.1.1.20
   S-Adenosyl-homocysteine + H+ + Sarcosine → S-Adenosyl-L-methionine + Glycine  (cytosol)

17. 5,10-Methylenetetrahydrofolate:glycine hydroxymethyltransferase, EC 2.1.2.1
   H2O + Glycine + 5-10-Methylenetetrahydrofolate ⇌ L-Serine + Tetrahydrofolate  (cytosol)
   Genes: 1582__SBML_DOTSBML_DOT__peg.1314

18. L-serine ammonia-lyase, EC 4.2.1.13, 4.3.1.17, 4.3.1.19
   L-Serine → NH3 + Pyruvate  (cytosol)
   Genes: 1582__SBML_DOTSBML_DOT__peg.1761 and 1582__SBML_DOTSBML_DOT__peg.1762

19. L-serine hydro-lyase [adding 1-C-(indol-3-yl)glycerol 3-phosphate; L-tryptophan and glyceraldehyde-3-phosphate-forming], EC 4.2.1.20
   L-Serine + Indoleglycerol phosphate → H2O + L-Tryptophan + Glyceraldehyde3-phosphate  (cytosol)
   Genes: 1582__SBML_DOTSBML_DOT__peg.1420 and 1582__SBML_DOTSBML_DOT__peg.1421

20. S-aminomethyldihydrolipoylprotein:(6S)-tetrahydrofolate aminomethyltransferase (ammonia-forming), EC 2.1.2.10
   Tetrahydrofolate + S-Aminomethyldihydrolipoylprotein → NH3 + 5-10-Methylenetetrahydrofolate + Dihydrolipolprotein  (cytosol)
   Genes: 1582__SBML_DOTSBML_DOT__peg.11 or 1582__SBML_DOTSBML_DOT__peg.2319

21. dihydrolipoylprotein:NAD+ oxidoreductase, EC 1.8.1.4
   NAD + Dihydrolipolprotein ⇌ NADH + H+ + Lipoylprotein  (cytosol)
   Genes: 1582__SBML_DOTSBML_DOT__peg.11 or 1582__SBML_DOTSBML_DOT__peg.11

22. L-Arginine:glycine amidinotransferase, EC 2.1.4.1
   Glycine + L-Arginine ⇌ Ornithine + Glycocyamine  (cytosol)
   Genes: 1582__SBML_DOTSBML_DOT__peg.551

Genes: 1582__SBML_DOTSBML_DOT__peg.1761, 1582__SBML_DOTSBML_DOT__peg.1762, 1582__SBML_DOTSBML_DOT__peg.11, 1582__SBML_DOTSBML_DOT__peg.1248, 1582__SBML_DOTSBML_DOT__peg.1633, 1582__SBML_DOTSBML_DOT__peg.2058, 1582__SBML_DOTSBML_DOT__peg.1314, 1582__SBML_DOTSBML_DOT__peg.1634, 1582__SBML_DOTSBML_DOT__peg.1246, 1582__SBML_DOTSBML_DOT__peg.362, 1582__SBML_DOTSBML_DOT__peg.1000, 1582__SBML_DOTSBML_DOT__peg.1636, 1582__SBML_DOTSBML_DOT__peg.551, 1582__SBML_DOTSBML_DOT__peg.1494, 1582__SBML_DOTSBML_DOT__peg.500, 1582__SBML_DOTSBML_DOT__peg.1635, 1582__SBML_DOTSBML_DOT__peg.680, 1582__SBML_DOTSBML_DOT__peg.1392, 1582__SBML_DOTSBML_DOT__peg.2012, 1582__SBML_DOTSBML_DOT__peg.2319, 1582__SBML_DOTSBML_DOT__peg.2080, 1582__SBML_DOTSBML_DOT__peg.679, 1582__SBML_DOTSBML_DOT__peg.1420, 1582__SBML_DOTSBML_DOT__peg.1421

Subsystem: Glycine, serine and threonine metabolism